One subsystem of universe_cyanobacteria (cdanielmachado/carveme), a genome-scale metabolic model of an organism or community that the file does not name: 11 reactions.
The model file names no subsystems; reactions are grouped by the subsystem or pathway that their identifiers have in BiGG, VMH, KEGG or MetaCyc, so a group may be only a fragment of its pathway.

1. 4 hydroxyphenylacetate 3 monooxygenase FADH2, EC 1.14.14.9
   4-Hydroxyphenylacetate + FADH2 + O2 => 3-4-Dihydroxyphenylacetate + FAD + H2O  (cytosol)

2. 3 4 dihydroxyphenylacetate 2 3 dioxygenase, EC 1.13.11.15
   3-4-Dihydroxyphenylacetate + O2 => 2-Hydroxy-5-carboxymethylmuconate-Semialdehyde + H+  (cytosol)

3. 4 carboxy 2 hydroxymuconate 6 semialdehyde dehydrogenase, EC 1.1.1.312, 1.2.1.60
   2-Hydroxy-5-carboxymethylmuconate-Semialdehyde + H2O + NAD+ => 5-Carboxymethyl-2-hydroxymuconate + 2 H+ + NADH  (cytosol)

4. 5 carboxymethyl 2 hydroxymuconate delta isomerase, EC 5.3.3.10
   5-Carboxymethyl-2-hydroxymuconate => 5-Carboxy-2-oxohept-3-enedioate  (cytosol)

5. 5 carboxy 2 oxohept 3 enedioate decarboxylation
   5-Carboxy-2-oxohept-3-enedioate + H+ => 2-Hydroxyhepta-2-4-dienedioate + CO2  (cytosol)

6. 2hh24dd hydratase
   2-Hydroxyhepta-2-4-dienedioate + H2O => 4-Hydroxy-2-ketopimelate  (cytosol)

7. 4h2kpi Lyase, EC 4.1.2.52
   4-Hydroxy-2-ketopimelate => Pyruvate + Succinic semialdehyde  (cytosol)

8. 4 hydroxyphenylacetate 3 monooxygenase FADH2, EC 1.14.14.9
   4 Hydroxyphenylacetic acid C8H8O3 + FADH2 + O2 => 3-4-Dihydroxyphenylacetate + FAD + H2O  (cytosol)

9. 3 4 dihydroxyphenylacetate 2 3 dioxygenase, EC 1.13.11.15
   3-4-Dihydroxyphenylacetate + O2 => 2-Hydroxy-5-carboxymethylmuconate-Semialdehyde + H+  (cytosol)

10. 4 hydroxyphenylacetate 3 monooxygenase nadh, EC 1.14.14.9
   4 Hydroxyphenylacetic acid C8H8O3 + H+ + NADH + O2 => 3-4-Dihydroxyphenylacetate + H2O + NAD+  (cytosol)

11. 4 hydroxyphenylacetate 3 monooxygenase nadh, EC 1.14.14.9
   4-Hydroxyphenylacetate + H+ + NADH + O2 => 3-4-Dihydroxyphenylacetate + H2O + NAD+  (cytosol)

Subsystem: 4 hydroxyphenylacetate catabolism